Thiamine metabolism in Lacticaseibacillus rhamnosus
Subsystem of Lactobacillus rhamnosus CRL1505 (Tjmoutinho/Lactobacillus), a genome-scale metabolic model of Lacticaseibacillus rhamnosus. It holds 7 reactions and 12 genes.
The model file names no subsystems; reactions are grouped by the subsystem or pathway that their identifiers have in BiGG, VMH, KEGG or MetaCyc, so a group may be only a fragment of its pathway.

reaction | equation | compartment | EC | gene rule | PMID
ATP:thiamine diphosphotransferase | ATP + Thiamin <-> AMP + TPP + H+ | cytosol | 2.7.6.2 | 1286405_._4_._peg_._784 | -
ATP:thiamin-phosphate phosphotransferase | ATP + H+ + Thiamine phosphate <-> ADP + TPP | cytosol | 2.7.4.16 | 1286405_._4_._peg_._231 | -
Thiamin hydrolase | H2O + Thiamin -> H+ + Toxopyrimidine + 4-Methyl-5--2-hydroxyethyl-thiazole | cytosol | 3.5.99.2 | 1286405_._4_._peg_._2406 or 1286405_._4_._peg_._2005 | -
ATP:4-amino-5-hydroxymethyl-2-methylpyrimidine 5-phosphotransferase | ATP + Toxopyrimidine <-> ADP + H+ + 4-Amino-5-phosphomethyl-2-methylpyrimidine | cytosol | 2.7.1.49 | 1286405_._4_._peg_._2411 or 1286405_._4_._peg_._2719 or 1286405_._4_._peg_._3306 | -
ATP:4-amino-2-methyl-5-phosphomethylpyrimidine phosphotransferase | ATP + H+ + 4-Amino-5-phosphomethyl-2-methylpyrimidine <-> ADP + 4-Amino-2-methyl-5-diphosphomethylpyrimidine | cytosol | 2.7.4.7 | 1286405_._4_._peg_._2411 or 1286405_._4_._peg_._2719 or 1286405_._4_._peg_._3306 | -
2-methyl-4-amino-5-hydroxymethylpyrimidine-diphosphate:4-methyl-5-(2-phosphoethyl)-thiazole 2-methyl-4-aminopyridine-5-methenyltransferase | 4-Methyl-5--2-phosphoethyl-thiazole + 4-Amino-2-methyl-5-diphosphomethylpyrimidine <-> PPi + Thiamine phosphate | cytosol | 2.5.1.3 | 1286405_._4_._peg_._2410 or 1286405_._4_._peg_._3305 | -
ATP:4-methyl-5-(2-hydroxyethyl)-thiazole 2-phosphotransferase | ATP + 4-Methyl-5--2-hydroxyethyl-thiazole <-> ADP + H+ + 4-Methyl-5--2-phosphoethyl-thiazole | cytosol | 2.7.1.50 | 1286405_._4_._peg_._2408 or 1286405_._4_._peg_._2409 or 1286405_._4_._peg_._3307 | -

Genes: 1286405_._4_._peg_._2410, 1286405_._4_._peg_._3305, 1286405_._4_._peg_._2411, 1286405_._4_._peg_._2719, 1286405_._4_._peg_._3306, 1286405_._4_._peg_._784, 1286405_._4_._peg_._2406, 1286405_._4_._peg_._2005, 1286405_._4_._peg_._2408, 1286405_._4_._peg_._2409, 1286405_._4_._peg_._3307, 1286405_._4_._peg_._231